Cardiolipin Biosynthesis CL(i-15:0/a-17:0/a-25:0/a-25:0) (SMP0369004)

Organism: Homo sapiens
Category: Metabolite Pathway / Metabolic

Summary
Cardiolipin (CL) is an important component of the inner mitochondrial membrane where it constitutes about 20% of the total lipid composition. It is essential for the optimal function of numerous enzymes that are involved in mitochondrial energy metabolism (Wikipedia). Cardiolipin biosynthesis occurs mainly in the mitochondria, but there also exists an alternative synthesis route for CDP-diacylglycerol that takes place in the endoplasmic reticulum. This second route may supplement this pathway. All membrane-localized enzymes are coloured dark green in the image. First, dihydroxyacetone phosphate (or glycerone phosphate) from glycolysis is used by the cytosolic enzyme glycerol-3-phosphate dehydrogenase [NAD(+)] to synthesize sn-glycerol 3-phosphate. Second, the mitochondrial outer membrane enzyme glycerol-3-phosphate acyltransferase esterifies an acyl-group to the sn-1 position of sn-glycerol 3-phosphate to form 1-acyl-sn-glycerol 3-phosphate (lysophosphatidic acid or LPA). Third, the enzyme 1-acyl-sn-glycerol-3-phosphate acyltransferase converts LPA into phosphatidic acid (PA or 1,2-diacyl-sn-glycerol 3-phosphate) by esterifying an acyl-group to the sn-2 position of the glycerol backbone. PA is then transferred to the inner mitochondrial membrane to continue cardiolipin synthesis. Fourth, magnesium-dependent phosphatidate cytidylyltransferase catalyzes the conversion of PA into CDP-diacylglycerol. Fifth, CDP-diacylglycerol--glycerol-3-phosphate 3-phosphatidyltransferase synthesizes phosphatidylglycerophosphate (PGP). Sixth, phosphatidylglycerophosphatase and protein-tyrosine phosphatase dephosphorylates PGP to form phosphatidylglycerol (PG). Last, cardiolipin synthase catalyzes the synthesis of cardiolipin by transferring a phosphatidyl group from a second CDP-diacylglycerol to PG. It requires a divalent metal cation cofactor.

Reactions among these elements
1. Dihydroxyacetone phosphate + NADH => Glycerol 3-phosphate + NAD; catalyst: Glycerol-3-phosphate dehydrogenase [NAD(+)], cytoplasmic (GPD1)
2. Isopentadecanoyl-CoA + Glycerol 3-phosphate => Coenzyme A + LysoPA(i-15:0/0:0); catalyst: Glycerol-3-phosphate acyltransferase

Proteins
Glycerol-3-phosphate dehydrogenase [NAD(+)], cytoplasmic (GPD1, P21695); 1-Acyl-sn-glycerol-3-phosphate acyltransferase epsilon (AGPAT5, Q9NUQ2); Phosphatidate cytidylyltransferase 2 (CDS2, O95674); CDP-diacylglycerol--glycerol-3-phosphate 3-phosphatidyltransferase, mitochondrial (PGS1, Q32NB8); Phosphatidylglycerophosphatase and protein-tyrosine phosphatase 1 (PTPMT1, Q8WUK0); Cardiolipin synthase (CRLS1, Q9UJA2); Glycerol-3-phosphate acyltransferase

Genes in the diagram
GPAM

Metabolites
Anteisoheptadecanoyl-CoA; CDP-DG(a-25:0/a-25:0); CDP-DG(i-15:0/a-17:0); Coenzyme A; Cytidine monophosphate; Cytidine triphosphate; Dihydroxyacetone phosphate; Glycerol 3-phosphate; Hydrogen Ion; Isopentadecanoyl-CoA; LysoPA(i-15:0/0:0); NAD; NADH; PG(16:0/16:0); Phosphate; Pyrophosphate; Water

References
PMID 16678169, PMID 21173190, PMID 22409430, PMID 18238778, PMID 16460752, PMID 24549054, PMID 7772607, PMID 14702039, PMID 17974005